Gut microbiome atlas model msp_0522: Valine, leucine and isoleucine degradation
Organism: Anaerotruncus colihominis (metagenomic species pangenome msp_0522)
9 reactions.
The model file names no subsystems; reactions are grouped by the subsystem or pathway that their identifiers have in BiGG, VMH, KEGG or MetaCyc, so a group may be only a fragment of its pathway.

- L-methylmalonyl-CoA <-> Succinyl-CoA in the cytosol. (R)-2-Methyl-3-oxopropanoyl-CoA CoA-carbonylmutase (EC 5.4.99.2), no gene assigned.
- 2-Oxoglutarate + L-Leucine <-> L-Glutamate + 4MOP in the cytosol. L-Leucine:2-oxoglutarate aminotransferase (EC 2.6.1.42, 2.6.1.6, 2.6.1.67), no gene assigned.
- 2-Oxoglutarate + L-Valine <-> L-Glutamate + 3-Methyl-2-oxobutanoate in the cytosol. L-Valine:2-oxoglutarate aminotransferase (EC 2.6.1.42, 2.6.1.6), no gene assigned.
- 2-Oxoglutarate + L-Isoleucine <-> L-Glutamate + 3MOP in the cytosol. L-Isoleucine:2-oxoglutarate aminotransferase (EC 2.6.1.42), no gene assigned.
- CoA + 3MOP + 2 Oxidizedferredoxin <-> CO2 + H+ + 2-Methylbutyryl-CoA + 2 Reducedferredoxin in the cytosol. (S)-3-methyl-2-oxopentanoate:ferredoxin oxidoreductase(decarboxylating (EC 1.2.7.7), no gene assigned.
- CoA + 3-Methyl-2-oxobutanoate + 2 Oxidizedferredoxin <-> CO2 + H+ + Isobutyryl-CoA + 2 Reducedferredoxin in the cytosol. 3-methyl-2-oxobutanoate:ferredoxin oxidoreductase(decarboxylating (EC 1.2.7.7), no gene assigned.
- CoA + 4MOP + 2 Oxidizedferredoxin <-> CO2 + H+ + Isovaleryl-CoA + 2 Reducedferredoxin in the cytosol. 4-methyl-2-oxopentanoate:ferredoxin oxidoreductase (decarboxylating (EC 1.2.7.7), no gene assigned.
- ATP + Propionyl-CoA + H2CO3 -> ADP + Phosphate + H+ + D-methylmalonyl-CoA in the cytosol. Propanoyl-CoA:carbon-dioxide ligase (ADP-forming) (EC 6.4.1.3), no gene assigned.
- FADH2 + Dimethylacryloyl-CoA -> FAD + Isovaleryl-CoA in the cytosol. 3-Methylbutanoyl-CoA:(acceptor) 2,3-oxidoreductase (EC 1.3.99.3, 1.3.99.10), no gene assigned.